Path2Models BMID000000140745: Pentose and glucuronate interconversions
Organism: Vibrio cholerae serotype O1 (strain MJ-1236)
7 reactions and 8 genes.
The model assigns no subsystems; reactions are grouped by the KEGG pathway of their KEGG reaction, so a group may be only a fragment of its pathway. Arrows are two-way because the pipeline did not curate directions.

reaction | equation | compartment | EC | gene rule | PMID
MNXR4653_i: D-Ribulose-5-phosphate 3-epimerase | D-xylulose 5-phosphate(2-) ⇌ D-ribulose 5-phosphate(2-) | intracellular | 5.1.3.1 | VCD_001738 | -
MNXR37123_i: UTP:alpha-D-glucose-1-phosphate uridylyltransferase | H(+) + diphosphate(3-) + UDP-D-glucose(2-) ⇌ H(+) + UTP (3-) + alpha-D-glucose 1-phosphate(2-) | intracellular | 2.7.7.9 | VCD_001228 | -
MNXR24865_i: UDP-glucose:NAD+ 6-oxidoreductase | H2O + UDP-D-glucose(2-) + 2 NAD(+) ⇌ 3 H(+) + 2 NADH(2-) + UDP-alpha-D-glucuronate(3-) | intracellular | 1.1.1.22 | VCD_000542 | -
MNXR5727_i: 2,5-dioxopentanoate:NADP+ 5-oxidoreductase | H2O + NADP(+) + 2,5-dioxopentanoate ⇌ 2 H(+) + 2-oxoglutarate + NADPH | intracellular | 1.2.1.-, 1.2.1.26, 1.2.1.3 | VCD_002555 or VCD_003508 | -
MNXR4588_i: L-ribulose-5-phosphate 4-epimerase | D-xylulose 5-phosphate(2-) ⇌ L-ribulose 5-phosphate(2-) | intracellular | 5.1.3.4 | VCD_000010 | -
MNXR5347_i: L-ribulose-5-phosphate 3-epimerase | L-xylulose 5-phosphate(2-) ⇌ L-ribulose 5-phosphate(2-) | intracellular | 5.-.-.-, 5.1.3.1, 5.1.3.22 | VCD_000013 | -
MNXR3177_i: 3-dehydro-L-gulonate-6-phosphate carboxy-lyase | H(+) + 3-dehydro-L-gulonate 6-phosphate ⇌ L-xylulose 5-phosphate(2-) + CO(2) | intracellular | 4.1.1.85 | VCD_000012 | -